One subsystem of 1108812.3 (emmamglass/ProbioticsAndWomensHealth), a genome-scale metabolic model of Mycobacterium longobardum: 33 reactions and 52 genes.
The model file names no subsystems; reactions are grouped by the subsystem or pathway that their identifiers have in BiGG, VMH, KEGG or MetaCyc, so a group may be only a fragment of its pathway.
The model names genes by KEGG entries, such as teh:GKE56_04275. These are probably homologs, not this organism's own genes.

1. L-O-Phosphoserine phosphohydrolase, EC 3.1.3.3
   phosphoserine + H2O -> L-Serine + Phosphate  (cytosol)
   Genes: mter:4434518_02728 or teh:GKE56_04275

2. L-Serine Hydro-Lyase (Adding Hydrogen Sulfide, L-Cysteine-Forming), EC 4.2.1.22
   H2S + L-Serine + H+ <-> H2O + L-Cysteine  (cytosol)
   Genes: mjd:JDM601_1023

3. CYSTATHIONINE-BETA-SYNTHASE-RXN, EC 4.2.1.22
   L-Serine + Homocysteine <-> (2R)-2-azaniumyl-4-{[(2R)-2-azaniumyl-2-carboxylatoethyl]sulfanyl}butanoate + H2O  (cytosol)
   Genes: mjd:JDM601_1023

4. L-Serine Ammonia-Lyase, EC 4.2.1.13, 4.3.1.17, 4.3.1.19
   L-Serine -> NH3 + Pyruvate  (cytosol)
   Genes: mhib:MHIB_16250 or fal:FRAAL3883

5. Serine--Pyruvate Aminotransferase, EC 2.6.1.51
   Pyruvate + L-Serine <-> L-Alanine + Hydroxypyruvate  (cytosol)
   Genes: dia:Dtpsy_0414

6. Serine--Glyoxylate Aminotransferase, EC 2.6.1.45
   Glyoxalate + L-Serine <-> Hydroxypyruvate + Glycine  (cytosol)
   Genes: dia:Dtpsy_0414

7. Glycine-Cleavage Complex (Lipoylprotein), Mitochondrial, EC 1.4.4.2
   Glycine + H+ + Lipoylprotein <-> S-Aminomethyldihydrolipoylprotein + CO2  (cytosol)
   Genes: mjd:JDM601_1926

8. S-Aminomethyldihydrolipoylprotein:(6S)-Tetrahydrofolate Aminomethyltransferase (Ammonia-Forming), EC 2.1.2.10
   Tetrahydrofolate + S-Aminomethyldihydrolipoylprotein <-> NH3 + 5-10-Methylenetetrahydrofolate + Dihydrolipolprotein  (cytosol)
   Genes: mmin:MMIN_33020 or ssan:NX02_15605 or mmas:MYMAC_006077

9. 5,10-Methylenetetrahydrofolate:glycine hydroxymethyltransferase, EC 2.1.2.1
   L-Serine + Tetrahydrofolate <-> H2O + Glycine + 5-10-Methylenetetrahydrofolate  (cytosol)
   Genes: mhib:MHIB_05980

10. Glycine Transaminase, EC 2.6.1.4, 2.6.1.44
   L-Glutamate + Glyoxalate <-> 2-Oxoglutarate + Glycine  (cytosol)
   Genes: dia:Dtpsy_0414

11. rxn07840, EC 1.14.11.-, 1.14.11.55
   Ectoine + O2 + 2-Oxoglutarate -> 5-Hydroxyectoine + CO2 + Succinate  (cytosol)
   Genes: pmes:FX988_00649 or mjd:JDM601_2700

12. 3Php Transaminase, EC 2.6.1.52
   2-Oxoglutarate + phosphoserine <-> L-Glutamate + 3-Phosphonooxypyruvate  (cytosol)
   Genes: mhib:MHIB_02940

13. L-2,4-diaminobutyrate:2-oxoglutarate 4-aminotransferase, EC 2.6.1.-, 2.6.1.76
   L-Glutamate + L-Aspartate4-semialdehyde <-> 2-Oxoglutarate + L-2,4-Diaminobutyrate  (cytosol)
   Genes: mmin:MMIN_03990

14. L-2,4-diaminobutyrate acetyltransferase, EC 2.3.1.178
   L-2,4-Diaminobutyrate + Acetyl-CoA -> N-gamma-Acetyldiaminobutyrate + CoA + H+  (cytosol)
   Genes: mter:4434518_02645

15. Ectoine hydro-lyase, EC 4.2.1.108
   N-gamma-Acetyldiaminobutyrate <-> Ectoine + H2O  (cytosol)
   Genes: mter:4434518_02647

16. R09800, EC 3.5.4.44
   H2O + Ectoine <-> (2S)-2-acetamido-4-aminobutanoate  (cytosol)
   Genes: pbo:PACID_31230 or csa:Csal_2732

17. Phosphoglycerate Dehydrogenase, EC 1.1.1.95
   NAD + 3-Phosphoglycerate <-> 3-Phosphonooxypyruvate + NADH + H+  (cytosol)
   Genes: mmin:MMIN_04150 or fri:FraEuI1c_3545

18. dihydrolipoylprotein:NAD+ oxidoreductase, EC 1.8.1.4
   Dihydrolipolprotein + NAD <-> Lipoylprotein + NADH + H+  (cytosol)
   Genes: mhib:MHIB_39700 or pag:PLES_30541 or swi:Swit_5151 or des:DSOUD_2790 or aqd:D1816_25410 or cthm:CFE_2278

19. D-Glycerate Dehydrogenase, EC 1.1.1.26, 1.1.1.29, 1.1.1.81
   NAD + Glycerate <-> NADH + H+ + Hydroxypyruvate  (cytosol)
   Genes: mter:4434518_00250 or hpel:HZS54_15730

20. Tryptophan Synthase, EC 4.2.1.20
   L-Serine + Indoleglycerol phosphate <-> H2O + L-Tryptophan + Glyceraldehyde3-phosphate  (cytosol)
   Genes: mmin:MMIN_37430 or mjd:JDM601_2131

21. Cdp-Diacylglycerol:L-Serine 3-Phosphatidyltransferase, EC 2.7.8.8
   L-Serine + CDP-diacylglycerol <-> ps_BS + CMP + H+  (cytosol)
   Genes: mjd:JDM601_0420

22. ATP:L-homoserine O-phosphotransferase, EC 2.7.1.39
   L-Homoserine + ATP -> O-Phospho-L-homoserine + ADP + H+  (cytosol)
   Genes: mjd:JDM601_1295

23. O-Phospho-L-homoserine phospho-lyase (adding water), EC 4.2.3.1, 4.2.99.2
   H2O + O-Phospho-L-homoserine -> Phosphate + L-Threonine  (cytosol)
   Genes: mmin:MMIN_28930

24. L-serine dehydratase, EC 4.3.1.19
   L-Threonine -> NH3 + 2-Oxobutyrate  (cytosol)
   Genes: mhib:MHIB_16250 or fal:FRAAL3883

25. choline,reduced-ferredoxin:oxygen oxidoreductase, EC 1.14.15.7
   O2 + 2 H+ + Choline + 2 Reducedferredoxin <-> 2 H2O + Betaine aldehyde + 2 Oxidizedferredoxin  (cytosol)
   Genes: mvq:MYVA_5444 or mit:OCO_51180 or mav:MAV_5278

26. Betaine-Aldehyde Dehydrogenase, EC 1.2.1.8
   Betaine aldehyde + H2O + NAD <-> BET + NADH + 2 H+  (cytosol)
   Genes: azc:AZC_1184 or anc:GBB76_09075 or sno:Snov_3030 or hdi:HDIA_4710 or star:G3545_24405

27. P-Cumic Alcohol:Nadp+ Oxidoreductase, EC 1.2.1.8
   H2O + NADP + Betaine aldehyde <-> NADPH + 2 H+ + BET  (cytosol)
   Genes: azc:AZC_1184 or anc:GBB76_09075 or sno:Snov_3030 or hdi:HDIA_4710 or star:G3545_24405

28. Creatine amidinohydrolase, EC 3.5.3.3
   Creatine + H2O -> Sarcosine + Urea  (cytosol)
   Genes: ppru:FDP22_19585 or mamo:A6B35_32655 or krh:KRH_03000

29. Homoserine Dehydrogenase, EC 1.1.1.3
   NAD + L-Homoserine <-> L-Aspartate4-semialdehyde + NADH + H+  (cytosol)
   Genes: mmin:MMIN_28920

30. Homoserine Dehydrogenase, EC 1.1.1.3
   NADP + L-Homoserine <-> NADPH + H+ + L-Aspartate4-semialdehyde  (cytosol)
   Genes: mmin:MMIN_28920

31. Aspartate-Semialdehyde Dehydrogenase, EC 1.2.1.11
   4-Phospho-L-aspartate + NADPH + H+ <-> NADP + Phosphate + L-Aspartate4-semialdehyde  (cytosol)
   Genes: mmin:MMIN_14410 or kci:CKCE_0405

32. Aminoacetone:Oxygen Oxidoreductase(Deaminating), EC 1.4.3.21, 1.4.3.4
   Aminoacetone + H2O + O2 -> NH3 + H2O2 + 2-Oxopropanal  (cytosol)
   Genes: mid:MIP_03482 or nbr:O3I_008465 or nbr:O3I_013440

33. Aspartate Kinase, EC 2.7.2.4
   ATP + L-Aspartate <-> ADP + 4-Phospho-L-aspartate  (cytosol)
   Genes: mmin:MMIN_14420

Subsystem: Glycine, serine and threonine metabolism